Helicobacter_pylori_oki673_SEED_model (emmamglass/reconstructor): beta-Alanine metabolism
Organism: Helicobacter pylori oki673
3 reactions and 4 genes.
The model file names no subsystems; reactions are grouped by the subsystem or pathway that their identifiers have in BiGG, VMH, KEGG or MetaCyc, so a group may be only a fragment of its pathway.

reaction | equation | compartment | EC | gene rule | PMID
3-Hydroxypropionyl-CoA hydro-lyase | 3-Hydroxypropanoyl-CoA ⇌ H2O + Acrylyl-CoA | cytosol_0 | 4.2.1.116, 4.2.1.17 | fig|1382925.3.peg.1112 | -
L aspartate 1 carboxy lyase beta alanine forming | L-Aspartate + H+ → CO2 + beta-Alanine | cytosol_0 | 4.1.1.11, 4.1.1.15 | fig|1382925.3.peg.1593 or fig|1382925.3.peg.1048 | -
Pantoate beta alanine ligase AMP forming | ATP + beta-Alanine + Pantoate → PPi + AMP + 2 H+ + PAN | cytosol_0 | 6.3.2.1 | fig|1382925.3.peg.1619 | -